modelKMX_hLF (edkerk/pcSecYeastSpecies): Reactions with no subsystem (part 5 of 113)
Organism: an organism or community that the file does not name
17128 reactions and 738 genes.

- L-glutamate + 2-oxoadipic acid => 2-oxoglutarate + L-2-aminoadipate in the cytoplasm. L-2-aminoadipate:2-oxoglutarate aminotransferase, encoded by KLMA_20431.
- acetyl-CoA + H2O + 2-oxoglutarate => H+ + CoA + homocitrate in the cytoplasm. acetyl-CoA:2-oxoglutarate C-acetyltransferase (thioester-hydrolysing, carboxymethyl forming), encoded by KLMA_60493.
- H+ + NADH + 2-oxoglutarate + L-lysine => H2O + NAD + L-saccharopine in the cytoplasm. N6-(L-1,3-Dicarboxypropyl)-L-lysine:NAD+ oxidoreductase (L-lysine-forming), encoded by KLMA_40368.
- H2O + NAD + L-saccharopine => H+ + NADH + 2-oxoglutarate + L-lysine in the cytoplasm. N6-(L-1,3-Dicarboxypropyl)-L-lysine:NAD+ oxidoreductase (L-lysine-forming), encoded by KLMA_40368.
- 2-oxoglutarate + L-2-aminoadipate => L-glutamate + 2-oxoadipic acid in the cytoplasm. L-2-aminoadipate:2-oxoglutarate aminotransferase, encoded by KLMA_20431.
- H+ + NADPH + L-glutamate + L-allysine => H2O + NADP(+) + L-saccharopine in the cytoplasm. N6-(L-1,3-Dicarboxypropyl)-L-lysine:NADP+ oxidoreductase, encoded by KLMA_40016.
- H2O + NADP(+) + L-saccharopine => H+ + NADPH + L-glutamate + L-allysine in the cytoplasm. N6-(L-1,3-Dicarboxypropyl)-L-lysine:NADP+ oxidoreductase, encoded by KLMA_40016.
- H2O + NAD + L-allysine => 2 H+ + NADH + L-2-aminoadipate in the cytoplasm. L-2-Aminoadipate-6-semialdehyde:NAD+ 6-oxidoreductase, encoded by KLMA_80299.
- ATP + L-2-aminoadipate => diphosphate + L-2-aminoadipate adenylate in the cytoplasm. L-2-aminoadipate-6-semialdehyde:NAD(P)+ 6-oxidoreductase;, encoded by KLMA_80299.
- L-2-aminoadipate adenylate + holo-Lys2 => AMP + alpha-aminoadipoyl-S-acyl enzyme in the cytoplasm. L-2-Aminoadipate-6-semialdehyde:NAD(P)+ 6-oxidoreductase, encoded by KLMA_80299.
- H+ + NADPH + alpha-aminoadipoyl-S-acyl enzyme => NADP(+) + L-allysine + holo-Lys2 in the cytoplasm. L-2-Aminoadipate-6-semialdehyde:NAD(P)+ 6-oxidoreductase, encoded by KLMA_80299.
- H2O + NADP(+) + L-allysine => 2 H+ + NADPH + L-2-aminoadipate in the cytoplasm. L-2-Aminoadipate-6-semialdehyde:NADP+ 6-oxidoreductase, encoded by KLMA_80299.
- 2 H+ + NADH + L-2-aminoadipate => H2O + NAD + L-allysine in the cytoplasm. L-2-Aminoadipate-6-semialdehyde:NAD+ 6-oxidoreductase, encoded by KLMA_80299.
- 2 H+ + NADPH + L-2-aminoadipate => H2O + NADP(+) + L-allysine in the cytoplasm. L-2-Aminoadipate-6-semialdehyde:NADP+ 6-oxidoreductase, encoded by KLMA_80299.
- NADP(+) + xylitol => H+ + NADPH + D-xylose in the cytoplasm. Xylitol:NADP+ oxidoreductase, encoded by KLMA_10683.
- H+ + NADPH + D-xylose => NADP(+) + xylitol in the cytoplasm. Xylitol:NADP+ oxidoreductase, encoded by KLMA_10683.
- H2O + NADP(+) + methylglyoxal => 2 H+ + pyruvate + NADPH in the cytoplasm. 2-Oxopropanal:NADP+ oxidoreductase, encoded by KLMA_60481.
- pyruvate + TDP => 2-(alpha-hydroxyethyl)thiamine diphosphate + CO2 + H+ in the cytoplasm. pyruvate:thiamin diphosphate acetaldehydetransferase (decarboxylating), encoded by KLMA_30148.
- pyruvate + TDP => 2-(alpha-hydroxyethyl)thiamine diphosphate + CO2 + H+ in the cytoplasm. pyruvate:thiamin diphosphate acetaldehydetransferase (decarboxylating), encoded by KLMA_60075.
- pyruvate + ATP + bicarbonate => H+ + ADP + oxaloacetate + phosphate in the cytoplasm. Pyruvate:carbon-dioxide ligase (ADP-forming), encoded by KLMA_10253.
- H+ + oxaloacetate + NADH => NAD + (S)-malate in the cytoplasm. (S)-malate:NAD+ oxidoreductase, encoded by KLMA_60167.
- NAD + (S)-malate => H+ + oxaloacetate + NADH in the cytoplasm. (S)-malate:NAD+ oxidoreductase, encoded by KLMA_40391.
- H+ + oxaloacetate + NADH => NAD + (S)-malate in the cytoplasm. (S)-malate:NAD+ oxidoreductase, encoded by KLMA_40391.
- NAD + (S)-malate => H+ + oxaloacetate + NADH in the cytoplasm. (S)-malate:NAD+ oxidoreductase, encoded by KLMA_40055.
- H+ + oxaloacetate + NADH => NAD + (S)-malate in the cytoplasm. (S)-malate:NAD+ oxidoreductase, encoded by KLMA_40055.
- H+ + oxaloacetate => CO2 + pyruvate in the cytoplasm. oxaloacetate carboxy-lyase (pyruvate-forming), encoded by KLMA_60335.
- pyruvate + L-glycine => glyoxylate + L-alanine in the cytoplasm. L-Alanine:glyoxylate aminotransferase, encoded by KLMA_20304.
- glyoxylate + L-alanine => pyruvate + L-glycine in the cytoplasm. L-Alanine:glyoxylate aminotransferase, encoded by KLMA_20304.
- NAD + L-glycine + THF => CO2 + 2 H+ + NADH + ammonium + 5,10-methylenetetrahydrofolate in the cytoplasm. glycine synthase;, encoded by KLMA_50231.
- 2 H+ + 5,10-methylenetetrahydrofolate + dUMP => dTMP + dihydrofolic acid in the cytoplasm. 5,10-Methylenetetrahydrofolate:dUMP C-methyltransferase, encoded by KLMA_10414.
- 3 H+ + NADH + dihydrofolic acid => NAD + THF in the cytoplasm. 5,6,7,8-tetrahydrofolate:NAD+ oxidoreductase, encoded by KLMA_20779.
- NAD + L-glycine + THF => CO2 + 2 H+ + NADH + ammonium + 5,10-methylenetetrahydrofolate in the cytoplasm. glycine synthase;, encoded by KLMA_50333.
- 2 H+ + H2O + 5,10-methylenetetrahydrofolate + L-glycine => THF + L-serine in the cytoplasm. 5,10-Methylenetetrahydrofolate:glycine hydroxymethyltransferase, encoded by KLMA_50050.
- palmitoyl-CoA + L-serine => CO2 + CoA + 3-ketosphinganine in the cytoplasm. Palmitoyl-CoA:L-serine C-palmitoyltransferase (decarboxylating), encoded by KLMA_10498.
- H+ + NADPH + 3-ketosphinganine => NADP(+) + sphinganine in the cytoplasm. Sphinganine:NADP+ 3-oxidoreductase, encoded by KLMA_50073.
- H2O + NADP(+) + trimethylamine N-oxide => H+ + NADPH + oxygen + trimethylamine in the cytoplasm. H+[c]+NADPH[c]+oxygen[c]+trimethylamine[c]<=>H2O[c]+NADP(+)[c]+trimethylamine N-oxide[c], encoded by KLMA_10464.
- H+ + NADPH + oxygen + trimethylamine => H2O + NADP(+) + trimethylamine N-oxide in the cytoplasm. H+[c]+NADPH[c]+oxygen[c]+trimethylamine[c]<=>H2O[c]+NADP(+)[c]+trimethylamine N-oxide[c], encoded by KLMA_10464.
- H2O + NADP(+) + trimethylamine N-oxide => H+ + NADPH + oxygen + trimethylamine in the cytoplasm. H+[c]+NADPH[c]+oxygen[c]+trimethylamine[c]<=>H2O[c]+NADP(+)[c]+trimethylamine N-oxide[c], encoded by KLMA_20781.
- H+ + NADPH + oxygen + trimethylamine => H2O + NADP(+) + trimethylamine N-oxide in the cytoplasm. H+[c]+NADPH[c]+oxygen[c]+trimethylamine[c]<=>H2O[c]+NADP(+)[c]+trimethylamine N-oxide[c], encoded by KLMA_20781.
- H2O + NADP(+) + trimethylamine N-oxide => H+ + NADPH + oxygen + trimethylamine in the cytoplasm. H+[c]+NADPH[c]+oxygen[c]+trimethylamine[c]<=>H2O[c]+NADP(+)[c]+trimethylamine N-oxide[c], encoded by KLMA_30019.
- H+ + NADPH + oxygen + trimethylamine => H2O + NADP(+) + trimethylamine N-oxide in the cytoplasm. H+[c]+NADPH[c]+oxygen[c]+trimethylamine[c]<=>H2O[c]+NADP(+)[c]+trimethylamine N-oxide[c], encoded by KLMA_30019.
- H2O + NADP(+) + trimethylamine N-oxide => H+ + NADPH + oxygen + trimethylamine in the cytoplasm. H+[c]+NADPH[c]+oxygen[c]+trimethylamine[c]<=>H2O[c]+NADP(+)[c]+trimethylamine N-oxide[c], encoded by KLMA_40153.
- H+ + NADPH + oxygen + trimethylamine => H2O + NADP(+) + trimethylamine N-oxide in the cytoplasm. H+[c]+NADPH[c]+oxygen[c]+trimethylamine[c]<=>H2O[c]+NADP(+)[c]+trimethylamine N-oxide[c], encoded by KLMA_40153.
- NADP(+) + butyryl-[acp] => H+ + NADPH + but-2-enoyl-[acp] in the cytoplasm. Butyryl-[acyl-carrier protein]:malonyl-CoA C-acyltransferase(decarboxylating, oxoacyl- and enoyl-reducing and thioester-hydrolysing), encoded by KLMA_60271.
- H2O + but-2-enoyl-[acp] => (3R)-3-hydroxybutanoyl-[acp] in the cytoplasm. (3R)-3-Hydroxybutanoyl-[acyl-carrier-protein] hydro-lyase, encoded by KLMA_40526.
- (3R)-3-hydroxybutanoyl-[acp] => H2O + but-2-enoyl-[acp] in the cytoplasm. (3R)-3-Hydroxybutanoyl-[acyl-carrier-protein] hydro-lyase, encoded by KLMA_40526.
- H+ + NADH + but-2-enoyl-[acp] => NAD + butyryl-[acp] in the cytoplasm. Butyryl-[acyl-carrier protein]:malonyl-CoA C-acyltransferase(decarboxylating, oxoacyl- and enoyl-reducing), encoded by KLMA_40526.
- NAD + butyryl-[acp] => H+ + NADH + but-2-enoyl-[acp] in the cytoplasm. Butyryl-[acyl-carrier protein]:malonyl-CoA C-acyltransferase(decarboxylating, oxoacyl- and enoyl-reducing), encoded by KLMA_40526.
- H+ + NADH + but-2-enoyl-[acp] => NAD + butyryl-[acp] in the cytoplasm. Butyryl-[acyl-carrier protein]:malonyl-CoA C-acyltransferase(decarboxylating, oxoacyl- and enoyl-reducing), encoded by KLMA_70219.
- NAD + butyryl-[acp] => H+ + NADH + but-2-enoyl-[acp] in the cytoplasm. Butyryl-[acyl-carrier protein]:malonyl-CoA C-acyltransferase(decarboxylating, oxoacyl- and enoyl-reducing), encoded by KLMA_70219.
- H+ + NADPH + but-2-enoyl-[acp] => NADP(+) + butyryl-[acp] in the cytoplasm. Butyryl-[acyl-carrier protein]:malonyl-CoA C-acyltransferase(decarboxylating, oxoacyl- and enoyl-reducing and thioester-hydrolysing), encoded by KLMA_60271.
- NADP(+) + (3R)-3-hydroxybutanoyl-[acp] => H+ + NADPH + acetoacetyl-[acp] in the cytoplasm. (3R)-3-Hydroxybutanoyl-[acyl-carrier protein]:NADP+ oxidoreductase, encoded by KLMA_70219.
- H+ + NADPH + acetoacetyl-[acp] => NADP(+) + (3R)-3-hydroxybutanoyl-[acp] in the cytoplasm. (3R)-3-Hydroxybutanoyl-[acyl-carrier protein]:NADP+ oxidoreductase, encoded by KLMA_70219.
- NADP(+) + (3R)-3-hydroxydecanoyl-[acp] => H+ + NADPH + 3-oxodecanoyl-[acp] in the cytoplasm. (3R)-3-Hydroxydecanoyl-[acyl-carrier-protein]:NADP+ oxidoreductase, encoded by KLMA_40526.
- H+ + NADPH + 3-oxodecanoyl-[acp] => NADP(+) + (3R)-3-hydroxydecanoyl-[acp] in the cytoplasm. (3R)-3-Hydroxydecanoyl-[acyl-carrier-protein]:NADP+ oxidoreductase, encoded by KLMA_40526.
- NADP(+) + (3R)-3-hydroxydecanoyl-[acp] => H+ + NADPH + 3-oxodecanoyl-[acp] in the cytoplasm. (3R)-3-Hydroxydecanoyl-[acyl-carrier-protein]:NADP+ oxidoreductase, encoded by KLMA_70219.
- H+ + NADPH + 3-oxodecanoyl-[acp] => NADP(+) + (3R)-3-hydroxydecanoyl-[acp] in the cytoplasm. (3R)-3-Hydroxydecanoyl-[acyl-carrier-protein]:NADP+ oxidoreductase, encoded by KLMA_70219.
- NADP(+) + (3R)-3-hydroxyoctanoyl-[acp] => H+ + NADPH + 3-oxooctanoyl-[acp] in the cytoplasm. (3R)-3-Hydroxyoctanoyl-[acyl-carrier-protein]:NADP+ oxidoreductase, encoded by KLMA_40526.
- H+ + NADPH + 3-oxooctanoyl-[acp] => NADP(+) + (3R)-3-hydroxyoctanoyl-[acp] in the cytoplasm. (3R)-3-Hydroxyoctanoyl-[acyl-carrier-protein]:NADP+ oxidoreductase, encoded by KLMA_40526.
- NADP(+) + (3R)-3-hydroxyoctanoyl-[acp] => H+ + NADPH + 3-oxooctanoyl-[acp] in the cytoplasm. (3R)-3-Hydroxyoctanoyl-[acyl-carrier-protein]:NADP+ oxidoreductase, encoded by KLMA_70219.
- H+ + NADPH + 3-oxooctanoyl-[acp] => NADP(+) + (3R)-3-hydroxyoctanoyl-[acp] in the cytoplasm. (3R)-3-Hydroxyoctanoyl-[acyl-carrier-protein]:NADP+ oxidoreductase, encoded by KLMA_70219.
- NADP(+) + (3R)-3-hydroxypalmitoyl-[acp] => H+ + NADPH + 3-oxohexadecanoyl-[acp] in the cytoplasm. (3R)-3-Hydroxypalmitoyl-[acyl-carrier-protein]:NADP+ oxidoreductase, encoded by KLMA_40526.
- H+ + NADPH + 3-oxohexadecanoyl-[acp] => NADP(+) + (3R)-3-hydroxypalmitoyl-[acp] in the cytoplasm. (3R)-3-Hydroxypalmitoyl-[acyl-carrier-protein]:NADP+ oxidoreductase, encoded by KLMA_40526.
- NADP(+) + (3R)-3-hydroxypalmitoyl-[acp] => H+ + NADPH + 3-oxohexadecanoyl-[acp] in the cytoplasm. (3R)-3-Hydroxypalmitoyl-[acyl-carrier-protein]:NADP+ oxidoreductase, encoded by KLMA_70219.
- H+ + NADPH + 3-oxohexadecanoyl-[acp] => NADP(+) + (3R)-3-hydroxypalmitoyl-[acp] in the cytoplasm. (3R)-3-Hydroxypalmitoyl-[acyl-carrier-protein]:NADP+ oxidoreductase, encoded by KLMA_70219.
- NADP(+) + (3R)-3-hydroxytetradecanoyl-[acp] => H+ + NADPH + 3-oxotetradecanoyl-[acp] in the cytoplasm. (3R)-3-Hydroxytetradecanoyl-[acyl-carrier-protein]:NADP+ oxidoreductase, encoded by KLMA_40526.
- H+ + NADPH + 3-oxotetradecanoyl-[acp] => NADP(+) + (3R)-3-hydroxytetradecanoyl-[acp] in the cytoplasm. (3R)-3-Hydroxytetradecanoyl-[acyl-carrier-protein]:NADP+ oxidoreductase, encoded by KLMA_40526.
- NADP(+) + (3R)-3-hydroxytetradecanoyl-[acp] => H+ + NADPH + 3-oxotetradecanoyl-[acp] in the cytoplasm. (3R)-3-Hydroxytetradecanoyl-[acyl-carrier-protein]:NADP+ oxidoreductase, encoded by KLMA_70219.
- H+ + NADPH + 3-oxotetradecanoyl-[acp] => NADP(+) + (3R)-3-hydroxytetradecanoyl-[acp] in the cytoplasm. (3R)-3-Hydroxytetradecanoyl-[acyl-carrier-protein]:NADP+ oxidoreductase, encoded by KLMA_70219.
- NADP(+) + dodecanoyl-[acp] => H+ + NADPH + trans-dodec-2-enoyl-[acp] in the cytoplasm. Dodecanoyl-[acyl-carrier protein]: malonyl-CoA C-acyltransferase(decarboxylating, oxoacyl- and enoyl-reducing and thioester-hydrolysing), encoded by KLMA_60271.
- H+ + NADH + trans-dodec-2-enoyl-[acp] => NAD + dodecanoyl-[acp] in the cytoplasm. Dodecanoyl-[acyl-carrier protein]:malonyl-CoA C-acyltransferase(decarboxylating, oxoacyl- and enoyl-reducing), encoded by KLMA_40526.
- H2O + dodecanoyl-[acp] => H+ + ACP1 + laurate in the cytoplasm. Dodecanoyl-[acyl-carrier-protein] hydrolase, encoded by KLMA_40526.
- 0.27 palmitate + 0.24 oleate + 0.06 laurate + 0.02 decanoate + 0.1 myristate + 0.17 palmitoleate + 0.05 stearate + 0.09 linoleate => fatty acid in the cytoplasm. fatty acid pseudoreaction, no gene assigned.
- fatty acid + 1-acylglycerophosphocholine => H2O + phosphatidylcholine in the cytoplasm. Phosphatidylcholine 2-acylhydrolase, encoded by KLMA_10402.
- H2O + phosphatidylcholine => fatty acid + 1-acylglycerophosphocholine in the cytoplasm. Phosphatidylcholine 2-acylhydrolase, encoded by KLMA_10402.
- ATP + CoA + fatty acid => H+ + AMP + diphosphate + acyl-CoA in the cytoplasm. acyl-CoA synthesis, encoded by KLMA_30088.
- acyl-CoA + cholesterol => CoA + cholesterol ester in the cytoplasm. Acyl-CoA:cholesterol O-acyltransferase, encoded by KLMA_30485.
- H2O + cholesterol ester => cholesterol + fatty acid in the cytoplasm. cholesterol ester acylhydrolase, encoded by KLMA_30221.
- ATP + CoA + fatty acid => H+ + AMP + diphosphate + acyl-CoA in the cytoplasm. acyl-CoA synthesis, encoded by KLMA_70312.
- acyl-CoA + ergosterol => CoA + ergosterol ester in the cytoplasm. Acyl-CoA:cholesterol O-acyltransferase, encoded by KLMA_30485.
- 0.05459 1-phosphatidyl-1D-myo-inositol + 0.0071 fatty acid + 0.028 ergosterol ester + 1.9461 ergosterol + 0.02693 triglyceride + 0.09931 phosphatidate + 0.09931 phosphatidylcholine + 0.02403 phosphatidylethanolamine + 0.01345 phosphatidyl-L-serine => lipid in the cytoplasm. lipid pseudoreaction, no gene assigned.
- acyl-CoA + glycerol 3-phosphate => CoA + 1-acyl-sn-glycerol 3-phosphate in the cytoplasm. acyl-CoA:sn-glycerol-3-phosphate 1-O-acyltransferase, encoded by KLMA_30247.
- acyl-CoA + 1-acyl-sn-glycerol 3-phosphate => CoA + phosphatidate in the cytoplasm. acyl-CoA:1-acyl-sn-glycerol-3-phosphate 2-O-acyltransferase, encoded by KLMA_40179.
- H2O + phosphatidate => phosphate + 1,2-diacyl-sn-glycerol in the cytoplasm. 1,2-Diacyl-sn-glycerol 3-phosphate phosphohydrolase, encoded by KLMA_30412.
- H+ + 1,2-diacyl-sn-glycerol + 1D-myo-inositol 1,4,5-trisphosphate => H2O + 1-phosphatidyl-D-myo-inositol 4,5-bisphosphate in the cytoplasm. 1-Phosphatidyl-1D-myo-inositol-4,5-bisphosphate inositoltrisphosphohydrolase, encoded by KLMA_80017.
- H2O + 1-phosphatidyl-D-myo-inositol 4,5-bisphosphate => H+ + 1,2-diacyl-sn-glycerol + 1D-myo-inositol 1,4,5-trisphosphate in the cytoplasm. 1-Phosphatidyl-1D-myo-inositol-4,5-bisphosphate inositoltrisphosphohydrolase, encoded by KLMA_80017.
- H+ + 1,2-diacyl-sn-glycerol + 1D-myo-inositol 1,4,5-trisphosphate => H2O + 1-phosphatidyl-D-myo-inositol 4,5-bisphosphate in the cytoplasm. 1-Phosphatidyl-1D-myo-inositol-4,5-bisphosphate inositoltrisphosphohydrolase, encoded by KLMA_80018.
- H2O + 1-phosphatidyl-D-myo-inositol 4,5-bisphosphate => H+ + 1,2-diacyl-sn-glycerol + 1D-myo-inositol 1,4,5-trisphosphate in the cytoplasm. 1-Phosphatidyl-1D-myo-inositol-4,5-bisphosphate inositoltrisphosphohydrolase, encoded by KLMA_80018.
- ATP + 1D-myo-inositol 1,4,5-trisphosphate => H+ + ADP + 1D-myo-inositol 1,4,5,6-tetrakisphosphate in the cytoplasm. ATP:1D-myo-inositol-1,4,5-trisphosphate 6-phosphotransferase, encoded by KLMA_50536.
- H+ + ADP + 1D-myo-inositol 1,4,5,6-tetrakisphosphate => ATP + 1D-myo-inositol 1,4,5-trisphosphate in the cytoplasm. ATP:1D-myo-inositol-1,4,5-trisphosphate 6-phosphotransferase, encoded by KLMA_50536.
- 2 ATP + 1D-myo-inositol 1,4,5-trisphosphate => 2 H+ + 2 ADP + myo-inositol 1,3,4,5,6-pentakisphosphate in the cytoplasm. 1D-myo-inositol 1,4,5-trisphosphate[c]+2 ATP[c] => 2 ADP[c]+myo-inositol 1,3,4,5,6-pentakisphosphate[c], encoded by KLMA_50536.
- H+ + ADP + myo-inositol 1,3,4,5,6-pentakisphosphate => ATP + 1D-myo-inositol 1,4,5,6-tetrakisphosphate in the cytoplasm. ATP:1D-myo-inositol-1,4,5-trisphosphate 6-phosphotransferase, encoded by KLMA_50536.
- ATP + 1D-myo-inositol 1,4,5,6-tetrakisphosphate => H+ + ADP + myo-inositol 1,3,4,5,6-pentakisphosphate in the cytoplasm. ATP:1D-myo-inositol-1,4,5-trisphosphate 6-phosphotransferase, encoded by KLMA_50536.
- 1,2-diacyl-sn-glycerol + phospholipid => lysophospholipid + triglyceride in the cytoplasm. Phospholipid:1,2-diacyl-sn-glycerol O-acyltransferase, encoded by KLMA_60455.
- H2O + triglyceride => 1,2-diacyl-sn-glycerol + fatty acid in the cytoplasm. Triacylglycerol acylhydrolase, encoded by KLMA_30505.
- 1,2-diacyl-sn-glycerol + acyl-CoA => CoA + triglyceride in the cytoplasm. acyl-CoA:1,2-diacyl-sn-glycerol O-acyltransferase, encoded by KLMA_20208.
- H2O + triglyceride => 1,2-diacyl-sn-glycerol + fatty acid in the cytoplasm. Triacylglycerol acylhydrolase, encoded by KLMA_60413.
- H2O + 1,2-diacyl-sn-glycerol => fatty acid + 1-acylglycerol in the cytoplasm. 1,2-diacyl-sn-glycerol acylhydrolase, encoded by KLMA_30505.
- H2O + 1-acylglycerol => fatty acid + glycerol in the cytoplasm. 1-acylglycerol acylhydrolase, encoded by KLMA_50217.
- NAD + glycerol => H+ + NADH + D-glyceraldehyde in the cytoplasm. Glycerol:NAD+ oxidoreductase, encoded by KLMA_30577.
- 2 H+ + dihydroxyacetone phosphate + D-glyceraldehyde => D-fructose 1-phosphate in the cytoplasm. D-Fructose 1-phosphate D-glyceraldehyde-3-phosphate-lyase, encoded by KLMA_40388.
- D-fructose 1-phosphate => 2 H+ + dihydroxyacetone phosphate + D-glyceraldehyde in the cytoplasm. D-Fructose 1-phosphate D-glyceraldehyde-3-phosphate-lyase, encoded by KLMA_40388.
- H+ + NADH + D-glyceraldehyde => NAD + glycerol in the cytoplasm. Glycerol:NAD+ oxidoreductase, encoded by KLMA_30577.
- NAD + glycerol => H+ + NADH + D-glyceraldehyde in the cytoplasm. Glycerol:NAD+ oxidoreductase, encoded by KLMA_10683.
- H+ + NADH + D-glyceraldehyde => NAD + glycerol in the cytoplasm. Glycerol:NAD+ oxidoreductase, encoded by KLMA_10683.
- NAD + glycerol => H+ + NADH + D-glyceraldehyde in the cytoplasm. Glycerol:NAD+ oxidoreductase, encoded by KLMA_20619.
- H+ + NADH + D-glyceraldehyde => NAD + glycerol in the cytoplasm. Glycerol:NAD+ oxidoreductase, encoded by KLMA_20619.
- NAD + glycerol => H+ + NADH + D-glyceraldehyde in the cytoplasm. Glycerol:NAD+ oxidoreductase, encoded by KLMA_30016.
- H+ + NADH + D-glyceraldehyde => NAD + glycerol in the cytoplasm. Glycerol:NAD+ oxidoreductase, encoded by KLMA_30016.
- ATP + glycerol => H+ + ADP + glycerol 3-phosphate in the cytoplasm. ATP:glycerol 3-phosphotransferase, encoded by KLMA_80412.
- H2O + glycerol 3-phosphate => phosphate + glycerol in the cytoplasm. sn-glycerol-3-phosphate phosphohydrolase, encoded by KLMA_70183.
- NAD + glycerol => H+ + NADH + glycerone in the cytoplasm. glycerol:NAD+ 2-oxidoreductase, encoded by KLMA_20619.
- ATP + glycerone => H+ + ADP + dihydroxyacetone phosphate in the cytoplasm. ATP:glycerone phosphotransferase, encoded by KLMA_50161.
- dihydroxyacetone phosphate + (S)-lactaldehyde => L-fuculose 1-phosphate in the cytoplasm. L-Fuculose-1-phosphate lactaldehyde-lyase, encoded by KLMA_30086.
- L-fuculose 1-phosphate => dihydroxyacetone phosphate + (S)-lactaldehyde in the cytoplasm. L-Fuculose-1-phosphate lactaldehyde-lyase, encoded by KLMA_30086.
- 4 H+ + D-glyceraldehyde 3-phosphate + dihydroxyacetone phosphate => D-fructose 1,6-bisphosphate in the cytoplasm. D-fructose-1,6-bisphosphate D-glyceraldehyde-3-phosphate-lyase (glycerone-phosphate-forming), encoded by KLMA_40388.
- H2O + D-fructose 1,6-bisphosphate => 4 H+ + phosphate + D-fructose 6-phosphate in the cytoplasm. D-Fructose-1,6-bisphosphate 1-phosphohydrolase, encoded by KLMA_60452.
- H+ + D-fructose 6-phosphate + L-glutamine => alpha-D-glucosamine 6-phosphate + L-glutamate in the cytoplasm. L-glutamine:D-fructose-6-phosphate isomerase (deaminating);, encoded by KLMA_20155.
- ATP + L-glutamate => ADP + L-gamma-glutamyl phosphate in the cytoplasm. ATP:L-glutamate 5-phosphotransferase, encoded by KLMA_30435.
- H+ + NADPH + L-gamma-glutamyl phosphate => NADP(+) + phosphate + L-glutamic 5-semialdehyde in the cytoplasm. L-glutamate-5-semialdehyde:NADP+ 5-oxidoreductase (phosphorylating), encoded by KLMA_50117.
- L-glutamic 5-semialdehyde <=> H+ + H2O + (S)-1-pyrroline-5-carboxylate in the cytoplasm. L-glutamic 5-semialdehyde[c]<=>(S)-1-pyrroline-5-carboxylate[c]+H2O[c], no gene assigned.
- 2 H+ + NADPH + (S)-1-pyrroline-5-carboxylate => NADP(+) + L-proline in the cytoplasm. L-Proline:NADP+ 5-oxidoreductase, encoded by KLMA_60434.
- L-proline + quinone => 3 H+ + (S)-1-pyrroline-5-carboxylate + hydroquinone in the cytoplasm. L-proline:(acceptor) oxidoreductase, encoded by KLMA_50513.
- NADP(+) + L-proline => 2 H+ + NADPH + (S)-1-pyrroline-5-carboxylate in the cytoplasm. L-Proline:NADP+ 5-oxidoreductase, encoded by KLMA_60434.
- ATP + L-proline + tRNA(Pro), cytoplasmic => H+ + AMP + diphosphate + Pro-tRNA(Pro) in the cytoplasm. L-proline:tRNA(Pro) ligase (AMP-forming), encoded by KLMA_80336.
- 1111 ATP + 2222 H2O + 1111 GTP + 50 Val-tRNA(Val) + 41 Ile-tRNA(Ile) + 60 Leu-tRNA(Leu) + 11 Trp-tRNA(Trp) + 20 Met-tRNA(Met) + 10 Cys-tRNA(Cys) + 10 His-tRNA(His) + 19 Tyr-tRNA(Tyr) + 47 Ala-tRNA(Ala) + 18 Asn-tRNA(Asn) + 9 Gln-tRNA(Gln) + 33 Gly-tRNA(Gly) + 21 Lys-tRNA(Lys) + 32 Phe-tRNA(Phe) + 17 Pro-tRNA(Pro) + 72 Ser-tRNA(Ser) + 32 Thr-tRNA(Thr) + 14 Asp-tRNA(Asp) + 19 s_0428 + 20 s_0748 => 2222 H+ + 1111 ADP + 2222 phosphate + 1111 GDP + 50 tRNA(Val), cytoplasmic + 41 tRNA(Ile), cytoplasmic + 60 tRNA(Leu), cytoplasmic + 11 tRNA(Trp), cytoplasmic + 20 tRNA(Met), cytoplasmic + 10 tRNA(Cys), cytoplasmic + 10 tRNA(His), cytoplasmic + 19 tRNA(Tyr), cytoplasmic + 47 tRNA(Ala), cytoplasmic + 18 tRNA(Asn), cytoplasmic + 9 tRNA(Gln), cytoplasmic + 33 tRNA(Gly), cytoplasmic + 21 tRNA(Lys), cytoplasmic + 32 tRNA(Phe), cytoplasmic + 17 tRNA(Pro), cytoplasmic + 72 tRNA(Ser), cytoplasmic + 32 tRNA(Thr), cytoplasmic + 14 tRNA(Asp), cytoplasmic + KLMA 10005 peptide + 19 s_1583 + 20 s_1591 in the cytoplasm. r_KLMA_10005_peptide_translation, no gene assigned.
- KLMA 10005 peptide => KLMA 10005 translocate 1 in the cytoplasm. KLMA_10005 signal peptide recognition, no gene assigned.
- KLMA 10005 translocate 1 => KLMA 10005 translocate 2 in the cytoplasm. KLMA_10005 signal peptide recognition, no gene assigned.
- 2 H2O + 2 GTP + KLMA 10005 translocate 2 => H+ + 2 phosphate + 2 GDP + KLMA 10005 translocate 3 in the cytoplasm. Biding of KLMA_10005-SRPC-SRC to the translocator SEC61C SRCPC and SRC dissociation, no gene assigned.
- 2 H2O + 2 GTP + KLMA 10005 translocate 2 => H+ + 2 phosphate + 2 GDP + KLMA 10005 translocate 3 in the cytoplasm. Biding of KLMA_10005-SRPC-SRC to the translocator SEC61C alternative SRCPC and SRC dissociation, no gene assigned.
- ATP + L-alanine + tRNA(Ala), cytoplasmic => H+ + AMP + diphosphate + Ala-tRNA(Ala) in the cytoplasm. L-Alanine:tRNA(Ala) ligase (AMP-forming), encoded by KLMA_50104.
- 459 ATP + 918 H2O + 459 GTP + 15 Val-tRNA(Val) + 17 Ile-tRNA(Ile) + 26 Leu-tRNA(Leu) + 2 Trp-tRNA(Trp) + 6 Met-tRNA(Met) + 4 Cys-tRNA(Cys) + 6 His-tRNA(His) + 4 Tyr-tRNA(Tyr) + 9 Ala-tRNA(Ala) + 8 Asn-tRNA(Asn) + 5 Gln-tRNA(Gln) + 18 Gly-tRNA(Gly) + 16 Lys-tRNA(Lys) + 11 Phe-tRNA(Phe) + 11 Pro-tRNA(Pro) + 12 Ser-tRNA(Ser) + 22 Thr-tRNA(Thr) + 16 Asp-tRNA(Asp) + 7 s_0428 + 14 s_0748 => 918 H+ + 459 ADP + 918 phosphate + 459 GDP + 15 tRNA(Val), cytoplasmic + 17 tRNA(Ile), cytoplasmic + 26 tRNA(Leu), cytoplasmic + 2 tRNA(Trp), cytoplasmic + 6 tRNA(Met), cytoplasmic + 4 tRNA(Cys), cytoplasmic + 6 tRNA(His), cytoplasmic + 4 tRNA(Tyr), cytoplasmic + 9 tRNA(Ala), cytoplasmic + 8 tRNA(Asn), cytoplasmic + 5 tRNA(Gln), cytoplasmic + 18 tRNA(Gly), cytoplasmic + 16 tRNA(Lys), cytoplasmic + 11 tRNA(Phe), cytoplasmic + 11 tRNA(Pro), cytoplasmic + 12 tRNA(Ser), cytoplasmic + 22 tRNA(Thr), cytoplasmic + 16 tRNA(Asp), cytoplasmic + KLMA 10006 peptide + 7 s_1583 + 14 s_1591 in the cytoplasm. r_KLMA_10006_peptide_translation, no gene assigned.
- KLMA 10006 peptide => KLMA 10006 folding in the cytoplasm. KLMA_10006 folding into c, no gene assigned.
- KLMA 10006 folding => r 0980 1 fwd complex in the cytoplasm. r_0980_1_fwd_complex_formation, no gene assigned.
- KLMA 10006 folding => r 0980 1 rvs complex in the cytoplasm. r_0980_1_rvs_complex_formation, no gene assigned.
- KLMA 10006 folding => KLMA 10006 misfolding in the cytoplasm. KLMA_10006 Misfolding, no gene assigned.
- KLMA 10006 misfolding => KLMA 10006 subunit in the cytoplasm. KLMA_10006 Misfolding, no gene assigned.
- 296 ATP + 296 H2O + KLMA 10006 subunit => 296 H+ + 296 ADP + 296 phosphate + 18 L-glycine + 12 L-serine + 14 L-glutamate + 5 L-glutamine + 16 L-aspartate + 9 L-alanine + 8 L-asparagine + 7 L-arginine + 22 L-threonine + 4 L-cysteine + 2 L-tryptophan + 6 L-methionine + 26 L-leucine + 15 L-valine + 17 L-isoleucine + 16 L-lysine + 11 L-proline + 6 L-histidine + 11 L-phenylalanine + 4 L-tyrosine in the cytoplasm. r_KLMA_10006_subunit_degradation, no gene assigned.
- L-alanine + [enzyme]-S-sulfanylcysteine => L-cysteine + [enzyme]-cysteine in the cytoplasm. L-cysteine:[ThiI] sulfurtransferase, encoded by KLMA_60222.
- L-cysteine + O-succinyl-L-homoserine => H+ + succinate + L-cystathionine in the cytoplasm. O-Succinyl-L-homoserine succinate-lyase (adding cysteine), encoded by KLMA_40510.
- H2O + L-cystathionine => ammonium + 2-oxobutanoate + L-cysteine in the cytoplasm. L-cystathionine cysteine-lyase (deaminating; 2-oxobutanoate-forming), encoded by KLMA_80406.
- ATP + L-glutamate + L-cysteine => H+ + ADP + phosphate + L-gamma-glutamyl-L-cysteine in the cytoplasm. L-glutamate:L-cysteine gamma-ligase (ADP-forming), encoded by KLMA_30154.
- ATP + L-glycine + L-gamma-glutamyl-L-cysteine => H+ + ADP + phosphate + glutathione in the cytoplasm. gamma-L-glutamyl-L-cysteine:glycine ligase (ADP-forming), encoded by KLMA_20370.
- 2 glutathione + 15(S)-HPETE => H2O + (15S)-15-hydroxy-5,8,11-cis-13-trans-eicosatetraenoate + glutathione disulfide in the cytoplasm. Glutathione: 15-HPETE oxidoreductase, encoded by KLMA_10673.
- 2 H2O + glutathione disulfide => hydrogen peroxide + 2 glutathione in the cytoplasm. glutathione:hydrogen-peroxide oxidoreductase, encoded by KLMA_10673.
- 2 glutathione + 15(S)-HPETE => H2O + (15S)-15-hydroxy-5,8,11-cis-13-trans-eicosatetraenoate + glutathione disulfide in the cytoplasm. Glutathione: 15-HPETE oxidoreductase, encoded by KLMA_20407.
- 2 H2O + glutathione disulfide => hydrogen peroxide + 2 glutathione in the cytoplasm. glutathione:hydrogen-peroxide oxidoreductase, encoded by KLMA_20407.
- 2 glutathione + 5(S)-HPETE => H2O + glutathione disulfide + 5(S)-HETE in the cytoplasm. Glutathione: 5-HPETE oxidoreductase, encoded by KLMA_10673.
- 2 glutathione + 5(S)-HPETE => H2O + glutathione disulfide + 5(S)-HETE in the cytoplasm. Glutathione: 5-HPETE oxidoreductase, encoded by KLMA_20407.
- hydrogen peroxide + 2 glutathione => 2 H2O + glutathione disulfide in the cytoplasm. glutathione:hydrogen-peroxide oxidoreductase, encoded by KLMA_10673.
- hydrogen peroxide + 2 glutathione => 2 H2O + glutathione disulfide in the cytoplasm. glutathione:hydrogen-peroxide oxidoreductase, encoded by KLMA_20407.
- H2O + glutathione => L-glutamate + L-cysteinylglycine in the cytoplasm. glutathione gamma-glutamylaminopeptidase, encoded by KLMA_10231.
- H2O + L-cysteinylglycine => L-glycine + L-cysteine in the cytoplasm. L-cysteinylglycine dipeptidase, encoded by KLMA_30403.
- L-cysteine + [enzyme]-cysteine => L-alanine + [enzyme]-S-sulfanylcysteine in the cytoplasm. L-cysteine:[ThiI] sulfurtransferase, encoded by KLMA_60222.
- L-alanine + [enzyme]-S-sulfanylcysteine => L-cysteine + [enzyme]-cysteine in the cytoplasm. L-cysteine:[ThiI] sulfurtransferase, encoded by KLMA_20484.
- L-cysteine + [enzyme]-cysteine => L-alanine + [enzyme]-S-sulfanylcysteine in the cytoplasm. L-cysteine:[ThiI] sulfurtransferase, encoded by KLMA_20484.
- 0.46797 L-glycine + 0.7817 L-serine + 0.6066 L-glutamate + 0.37367 L-glutamine + 0.52347 L-aspartate + 0.51056 L-alanine + 0.48914 L-asparagine + 0.38652 L-arginine + 0.50265 L-threonine + 0.10753 L-cysteine + 0.09573 L-tryptophan + 0.18868 L-methionine + 0.84561 L-leucine + 0.53476 L-valine + 0.54866 L-isoleucine + 0.63641 L-lysine + 0.38997 L-proline + 0.19398 L-histidine + 0.38108 L-phenylalanine + 0.29886 L-tyrosine => protein in the cytoplasm. protein pseudoreaction, no gene assigned.
- 46.797 L-glycine + 78.17 L-serine + 60.66 L-glutamate + 37.367 L-glutamine + 52.347 L-aspartate + 51.056 L-alanine + 48.914 L-asparagine + 38.652 L-arginine + 50.265 L-threonine + 10.753 L-cysteine + 9.573 L-tryptophan + 18.868 L-methionine + 84.561 L-leucine + 53.476 L-valine + 54.866 L-isoleucine + 63.641 L-lysine + 38.997 L-proline + 19.398 L-histidine + 38.108 L-phenylalanine + 29.886 L-tyrosine => dummyER_peptide in the cytoplasm. translate_dummyER, no gene assigned.
- dummyER_peptide => dummyER translocate 1 in the cytoplasm. dummyER signal peptide recognition, no gene assigned.
- dummyER translocate 1 => dummyER translocate 2 in the cytoplasm. dummyER signal peptide recognition, no gene assigned.
- 2 H2O + 2 GTP + dummyER translocate 2 => H+ + 2 phosphate + 2 GDP + dummyER translocate 3 in the cytoplasm. Biding of dummyER-SRPC-SRC to the translocator SEC61C SRCPC and SRC dissociation, no gene assigned.
- 2 H2O + 2 GTP + dummyER translocate 2 => H+ + 2 phosphate + 2 GDP + dummyER translocate 3 in the cytoplasm. Biding of dummyER-SRPC-SRC to the translocator SEC61C alternative SRCPC and SRC dissociation, no gene assigned.
- 46.797 L-glycine + 78.17 L-serine + 60.66 L-glutamate + 37.367 L-glutamine + 52.347 L-aspartate + 51.056 L-alanine + 48.914 L-asparagine + 38.652 L-arginine + 50.265 L-threonine + 10.753 L-cysteine + 9.573 L-tryptophan + 18.868 L-methionine + 84.561 L-leucine + 53.476 L-valine + 54.866 L-isoleucine + 63.641 L-lysine + 38.997 L-proline + 19.398 L-histidine + 38.108 L-phenylalanine + 29.886 L-tyrosine => dummy in the cytoplasm. translate_dummy, no gene assigned.
- ATP + L-cysteine + (R)-4-phosphopantothenic acid => 4 H+ + AMP + diphosphate + N-[(R)-4-phosphonopantothenoyl]-L-cysteine in the cytoplasm. (R)-4'-Phosphopantothenate:L-cysteine ligase, encoded by KLMA_80113.
- H+ + N-[(R)-4-phosphonopantothenoyl]-L-cysteine => CO2 + pantetheine 4-phosphate in the cytoplasm. N-[(R)-4'-Phosphopantothenoyl]-L-cysteine carboxy-lyase, encoded by KLMA_60162.
- H+ + ATP + pantetheine 4-phosphate => diphosphate + 3-dephospho-CoA in the cytoplasm. ATP:pantetheine-4'-phosphate adenylyltransferase, encoded by KLMA_80200.
- ATP + 3-dephospho-CoA => H+ + ADP + CoA in the cytoplasm. ATP:dephospho-CoA 3'-phosphotransferase, encoded by KLMA_50578.
- H2O + 3-dephospho-CoA => 2 H+ + AMP + pantetheine 4-phosphate in the cytoplasm. Dephospho-CoA nucleotidohydrolase, encoded by KLMA_10559.
- H+ + N-[(R)-4-phosphonopantothenoyl]-L-cysteine => CO2 + pantetheine 4-phosphate in the cytoplasm. N-[(R)-4'-Phosphopantothenoyl]-L-cysteine carboxy-lyase, encoded by KLMA_30254.
- CTP + L-cysteine + (R)-4-phosphopantothenic acid => 4 H+ + diphosphate + CMP + N-[(R)-4-phosphonopantothenoyl]-L-cysteine in the cytoplasm. (R)-4'-Phosphopantothenate:L-cysteine ligase, encoded by KLMA_80113.
- ATP + L-cysteine + tRNA(Cys), cytoplasmic => AMP + diphosphate + Cys-tRNA(Cys) in the cytoplasm. L-Cysteine:tRNA(Cys) ligase (AMP-forming), encoded by KLMA_10137.
- 981 ATP + 1962 H2O + 981 GTP + 28 Val-tRNA(Val) + 40 Ile-tRNA(Ile) + 49 Leu-tRNA(Leu) + 5 Trp-tRNA(Trp) + 23 Met-tRNA(Met) + 11 Cys-tRNA(Cys) + 14 His-tRNA(His) + 18 Tyr-tRNA(Tyr) + 37 Ala-tRNA(Ala) + 23 Asn-tRNA(Asn) + 16 Gln-tRNA(Gln) + 33 Gly-tRNA(Gly) + 33 Lys-tRNA(Lys) + 24 Phe-tRNA(Phe) + 21 Pro-tRNA(Pro) + 28 Ser-tRNA(Ser) + 22 Thr-tRNA(Thr) + 27 Asp-tRNA(Asp) + 13 s_0428 + 25 s_0748 => 1962 H+ + 981 ADP + 1962 phosphate + 981 GDP + 28 tRNA(Val), cytoplasmic + 40 tRNA(Ile), cytoplasmic + 49 tRNA(Leu), cytoplasmic + 5 tRNA(Trp), cytoplasmic + 23 tRNA(Met), cytoplasmic + 11 tRNA(Cys), cytoplasmic + 14 tRNA(His), cytoplasmic + 18 tRNA(Tyr), cytoplasmic + 37 tRNA(Ala), cytoplasmic + 23 tRNA(Asn), cytoplasmic + 16 tRNA(Gln), cytoplasmic + 33 tRNA(Gly), cytoplasmic + 33 tRNA(Lys), cytoplasmic + 24 tRNA(Phe), cytoplasmic + 21 tRNA(Pro), cytoplasmic + 28 tRNA(Ser), cytoplasmic + 22 tRNA(Thr), cytoplasmic + 27 tRNA(Asp), cytoplasmic + KLMA 10007 peptide + 13 s_1583 + 25 s_1591 in the cytoplasm. r_KLMA_10007_peptide_translation, no gene assigned.
- KLMA 10007 peptide => KLMA 10007 folding in the cytoplasm. KLMA_10007 folding into c, no gene assigned.
- KLMA 10007 folding => r 0982 1 complex in the cytoplasm. r_0982_1_complex_formation, no gene assigned.
- KLMA 10007 folding => KLMA 10007 misfolding in the cytoplasm. KLMA_10007 Misfolding, no gene assigned.
- KLMA 10007 misfolding => KLMA 10007 subunit in the cytoplasm. KLMA_10007 Misfolding, no gene assigned.
- 635 ATP + 635 H2O + KLMA 10007 subunit => 635 H+ + 635 ADP + 635 phosphate + 33 L-glycine + 28 L-serine + 25 L-glutamate + 16 L-glutamine + 27 L-aspartate + 37 L-alanine + 23 L-asparagine + 13 L-arginine + 22 L-threonine + 11 L-cysteine + 5 L-tryptophan + 23 L-methionine + 49 L-leucine + 28 L-valine + 40 L-isoleucine + 33 L-lysine + 21 L-proline + 14 L-histidine + 24 L-phenylalanine + 18 L-tyrosine in the cytoplasm. r_KLMA_10007_subunit_degradation, no gene assigned.
- H2O + L-arginine => H+ + urea + L-ornithine in the cytoplasm. L-Arginine amidinohydrolase, encoded by KLMA_50024.
- ATP + bicarbonate + urea => H+ + ADP + phosphate + urea-1-carboxylic acid in the cytoplasm. Urea:carbon-dioxide ligase (ADP-forming), encoded by KLMA_40362.
- 3 H+ + H2O + urea-1-carboxylic acid => 2 CO2 + 2 ammonium in the cytoplasm. urea-1-carboxylate amidohydrolase, encoded by KLMA_40362.
- H+ + 2-oxoglutarate + L-ornithine => L-glutamate + L-glutamic 5-semialdehyde in the cytoplasm. L-Ornithine:2-oxo-acid aminotransferase, encoded by KLMA_50178.
- L-glutamate + 3-(imidazol-4-yl)-2-oxopropyl dihydrogen phosphate => 2-oxoglutarate + L-histidinol phosphate in the cytoplasm. 5-Amino-2-oxopentanoate:2-oxoglutarate aminotransferase, encoded by KLMA_80165.
- H+ + 2-oxoglutarate + oxygen + N6,N6,N6-trimethyl-L-lysine => CO2 + succinate + 3-hydroxy-N6,N6,N6-trimethyl-L-lysine in the cytoplasm. N6,N6,N6-Trimethyl-L-lysine,2-oxoglutarate:oxygen oxidoreductase (3-hydroxylating), encoded by KLMA_10537.
- 2-oxoglutarate + erythro-4-hydroxy-L-glutamic acid => H+ + L-glutamate + D-4-hydroxy-2-oxoglutarate in the cytoplasm. L-erythro-4-hydroxyglutamate:2-oxoglutarate aminotransferase, encoded by KLMA_20153.
- H+ + L-glutamate + AICAR + D-erythro-1-(imidazol-4-yl)glycerol 3-phosphate => L-glutamine + 5-[(5-phospho-1-deoxy-D-ribulos-1-ylamino)methylideneamino]-1-(5-phospho-D-ribosyl)imidazole-4-carboxamide in the cytoplasm. 5-[(5-phospho-1-deoxy-D-ribulos-1-ylamino)methylideneamino]-1-(5-phospho-D-ribosyl)imidazole-4-carboxamide[c]+L-glutamine[c]<=>AICAR[c]+D-erythro-1-(imidazol-4-yl)glycerol 3-phosphate[c]+L-glutamate[c], encoded by KLMA_20413.
- 5-[(5-phospho-1-deoxy-D-ribulos-1-ylamino)methylideneamino]-1-(5-phospho-D-ribosyl)imidazole-4-carboxamide => 1-(5-phospho-D-ribosyl)-5-[(5-phospho-D-ribosylamino)methylideneamino]imidazole-4-carboxamide in the cytoplasm. N-(5'-Phospho-D-ribosylformimino)-5-amino-1- (5''-phospho-D-ribosyl)-4-imidazolecarboxamide ketol-isomerase, encoded by KLMA_50477.
- ATP + H2O + UTP + L-glutamine => 2 H+ + ADP + phosphate + CTP + L-glutamate in the cytoplasm. UTP:L-glutamine amido-ligase (ADP-forming), encoded by KLMA_70086.
- H+ + phosphatidate + CTP => diphosphate + CDP-diacylglycerol in the cytoplasm. CTP:phosphatidate cytidyltransferase, encoded by KLMA_60275.
- myo-inositol + CDP-diacylglycerol => H+ + 1-phosphatidyl-1D-myo-inositol + CMP in the cytoplasm. CDP-diacylglycerol:myo-inositol 3-phosphatidyltransferase, encoded by KLMA_50434.
- ATP + 1-phosphatidyl-1D-myo-inositol => H+ + ADP + 1-phosphatidyl-1D-myo-inositol 4-phosphate in the cytoplasm. ATP:1-Phosphatidyl-1D-myo-inositol 4-phosphotransferase, encoded by KLMA_30155.
- ATP + 1-phosphatidyl-1D-myo-inositol 4-phosphate => H+ + ADP + 1-phosphatidyl-D-myo-inositol 4,5-bisphosphate in the cytoplasm. ATP:1-phosphatidyl-1D-myo-inositol-4-phosphate 5-phosphotransferase, encoded by KLMA_50129.
- H2O + 1-phosphatidyl-D-myo-inositol 4,5-bisphosphate => phosphate + 1-phosphatidyl-1D-myo-inositol 4-phosphate in the cytoplasm. Phosphatidyl-myo-inositol-4,5-bisphosphate 4-phosphohydrolase, encoded by KLMA_50389.
- phosphate + 1-phosphatidyl-1D-myo-inositol 4-phosphate => H2O + 1-phosphatidyl-1D-myo-inositol 3,4-bisphosphate in the cytoplasm. 1-Phosphatidyl-1D-myo-inositol 3,4-bisphosphate 3-phosphohydrolase, encoded by KLMA_30028.
- H2O + 1-phosphatidyl-1D-myo-inositol 3,4-bisphosphate => phosphate + 1-phosphatidyl-1D-myo-inositol 4-phosphate in the cytoplasm. 1-Phosphatidyl-1D-myo-inositol 3,4-bisphosphate 3-phosphohydrolase, encoded by KLMA_30028.
- phosphate + 1-phosphatidyl-1D-myo-inositol 4-phosphate => H2O + 1-phosphatidyl-1D-myo-inositol 3,4-bisphosphate in the cytoplasm. 1-Phosphatidyl-1D-myo-inositol 3,4-bisphosphate 3-phosphohydrolase, encoded by KLMA_70102.
- H2O + 1-phosphatidyl-1D-myo-inositol 3,4-bisphosphate => phosphate + 1-phosphatidyl-1D-myo-inositol 4-phosphate in the cytoplasm. 1-Phosphatidyl-1D-myo-inositol 3,4-bisphosphate 3-phosphohydrolase, encoded by KLMA_70102.